Cysteine Metabolism in an organism or community that the file does not name
Subsystem of SRR9219960.asm1 (Gibbons-Lab/2021_microbiome_course_data), a genome-scale metabolic model of an organism or community that the file does not name. It holds 17 reactions and 15 genes.
The model file names no subsystems; reactions are grouped by the subsystem or pathway that their identifiers have in BiGG, VMH, KEGG or MetaCyc, so a group may be only a fragment of its pathway.

1. 3-sulfino-alanine transaminase (irreversible) (3SALATAi), EC 2.6.1.1
   3-Sulfino-L-alanine + 2-Oxoglutarate + H+ <-> 3-Sulfinopyruvate + L-Glutamate  (cytosol)
   Genes: k141_112_15 or k141_12_29

2. Alanyl aminopeptidase (cys-gly) (AMPTASECG), EC 3.4.11.1, 3.4.11.2, 3.4.11.23, 3.4.13.-, 3.4.13.18
   Cys Gly + H2O -> L-Cysteine + Glycine  (cytosol)
   Genes: k141_10_40 or k141_123_30 or k141_18_5

3. Cysteine Desulfhydrase (CYSDS), EC 4.4.1.1, 4.4.1.28, 4.4.1.8
   L-Cysteine + H2O -> Hydrogen sulfide + Ammonium + Pyruvate  (cytosol)
   Genes: k141_112_3 or k141_156_52 or k141_18_50

4. Cysteine synthase (CYSS), EC 2.5.1.47, 2.5.1.65
   O-Acetyl-L-serine + Hydrogen sulfide -> Acetate + L-Cysteine + H+  (cytosol)
   Genes: k141_112_4 or k141_34_6

5. Cysteine desulfurase (CYSDSF)
   L-Cysteine <-> L-Alanine + Sulfur  (cytosol)
   Genes: k141_18_5

6. Cysteine transaminase (CYSTA), EC 2.6.1.1, 2.6.1.3
   2-Oxoglutarate + L-Cysteine -> L-Glutamate + Mercaptopyruvate  (cytosol)
   Genes: k141_112_15 or k141_12_29

7. Cysteine synthase (CYSS_2), EC 2.5.1.47, 2.5.1.65
   O-Acetyl-L-serine + Hydrogen sulfide -> Acetate + L-Cysteine + H+  (cytosol)
   Genes: k141_34_6

8. ASPA2
   3-Sulfino-L-alanine + 2-Oxoglutarate + H+ -> 3-Sulfinopyruvate + L-Glutamate  (cytosol)
   Genes: k141_12_29

9. Sulfate adenyltransferase (SADT2), EC 2.7.7.4
   ATP + GTP + H2O + Sulfate -> Adenosine 5'-phosphosulfate + GDP + Phosphate + Diphosphate  (cytosol)
   Genes: k141_98_67

10. Adenylyl-sulfate kinase (ADSK), EC 2.7.1.25
   Adenosine 5'-phosphosulfate + ATP -> ADP + H+ + 3'-Phosphoadenylyl sulfate  (cytosol)
   Genes: k141_98_67

11. Phosphoadenylyl-sulfate reductase (thioredoxin) (PAPSR), EC 1.8.4.8
   3'-Phosphoadenylyl sulfate + Reduced thioredoxin -> 2 H+ + Adenosine 3',5'-bisphosphate + Sulfite + Oxidized thioredoxin  (cytosol)
   Genes: k141_83_48

12. 3',5'-bisphosphate nucleotidase (BPNT), EC 3.1.3.7, 3.1.3.97
   H2O + Adenosine 3',5'-bisphosphate -> AMP + Phosphate  (cytosol)
   Genes: k141_178_50

13. Sulfite reductase (NADPH2) (SULR), EC 1.8.1.2
   5 H+ + 3 Nicotinamide adenine dinucleotide phosphate - reduced + Sulfite -> 3 H2O + Hydrogen sulfide + 3 Nicotinamide adenine dinucleotide phosphate  (cytosol)
   Genes: k141_51_27

14. Serine O-acetyltransferase (SERAT), EC 2.3.1.30
   Acetyl-CoA + L-Serine <-> O-Acetyl-L-serine + Coenzyme A  (cytosol)
   Genes: k141_57_5

15. Cysteine synthase  Thiosulfate (AHSERL4), EC 2.5.1.47, 2.5.1.49, 4.2.99.8
   O-Acetyl-L-serine + Reduced thioredoxin + Thiosulfate -> Acetate + L-Cysteine + H+ + Sulfite + Oxidized thioredoxin  (cytosol)
   Genes: k141_34_6

16. O-acetyl-L-serine sulfhydrylase (SLCYSS), EC 2.5.1.47
   O-Acetyl-L-serine + Thiosulfate -> Acetate + S-Sulfo-L-cysteine  (cytosol)
   Genes: k141_112_3 or k141_112_4 or k141_34_6

17. S-sulfo-L-cysteine sulfite lyase (SCYSSL)
   2 Reduced glutathione + S-Sulfo-L-cysteine -> L-Cysteine + Oxidized glutathione + H+ + Sulfite  (cytosol)

Genes: k141_112_15, k141_12_29, k141_98_67, k141_34_6, k141_10_40, k141_123_30, k141_18_5, k141_178_50, k141_112_3, k141_156_52, k141_18_50, k141_112_4, k141_83_48, k141_57_5, k141_51_27